1950683.0 (lanl/friendlyNets): Fructose and mannose metabolism
Organism: Bacteroidales bacterium UBA6360
8 reactions and 8 genes.
The model file names no subsystems; reactions are grouped by the subsystem or pathway that their identifiers have in BiGG, VMH, KEGG or MetaCyc, so a group may be only a fragment of its pathway.

reaction | equation | compartment | EC | gene rule | PMID
rxn01870_c0: D-Fructose 1-phosphate D-glyceraldehyde-3-phosphate-lyase | D-fructose-1-phosphate ⇌ D-Glyceraldehyde + Glycerone-phosphate | cytosol | 4.1.2.13 | MDA3823259.1 | -
rxn00634_c0: D-Glucitol:NAD+ 2-oxidoreductase | Sorbitol + NAD ⇌ NADH + H+ + D-Fructose | cytosol | 1.1.1.124, 1.1.1.138, 1.1.1.14 | MDA3823643.1 | -
rxn02263_c0: L-fucose aldose-ketose-isomerase | L-Fucose ⇌ L-Fuculose | cytosol | 5.3.1.25, 5.3.1.3 | MDA3822173.1 | -
rxn01761_c0: L-Rhamnose ketol-isomerase | L-Rhamnose ⇌ L-Rhamnulose | cytosol | 5.3.1.14 | MDA3823335.1 | -
rxn02161_c0: ATP:L-rhamnulose 1-phosphotransferase | L-Rhamnulose + ATP → L-Rhamnulose 1-phosphate + ADP + H+ | cytosol | 2.7.1.5 | MDA3823404.1 | -
rxn15337_c0: L-Rhamnose ketol-isomerase | beta-L-Rhamnose ⇌ L-Rhamnulose | cytosol | 5.3.1.14 | MDA3823335.1 | -
rxn15338_c0: L-Rhamnose ketol-isomerase | alpha-L-Rhamnose ⇌ L-Rhamnulose | cytosol | 5.3.1.14 | MDA3823335.1 | -
rxn01329_c0: D-Mannose 6-phosphate 1,6-phosphomutase | D-mannose-6-phosphate ⇌ D-Mannose1-phosphate | cytosol | 5.4.2.8 | MDA3823099.1 or MDA3822558.1 or MDA3822175.1 | -